One subsystem of Serinicoccus-marinus (paromita98/RECONSTRUCTION-OF-GENOME-SCALE-METABOLIC-MODEL), a genome-scale metabolic model of Serinicoccus marinus: 66 reactions and 10 genes.

- 2-Oxoglutarate + L-Leucine ⇌ L-Glutamate + 4MOP in the cytosol. L-Leucine:2-oxoglutarate aminotransferase (EC 2.6.1.42), encoded by NZ_CP043808_1_712920_713936.
- 2-Oxoglutarate + L-Valine ⇌ L-Glutamate + 3-Methyl-2-oxobutanoate in the cytosol. L-Valine:2-oxoglutarate aminotransferase (EC 2.6.1.42), encoded by NZ_CP043808_1_712920_713936.
- 2-Oxoglutarate + L-Isoleucine ⇌ L-Glutamate + 3MOP in the cytosol. L-Isoleucine:2-oxoglutarate aminotransferase (EC 2.6.1.42), encoded by NZ_CP043808_1_712920_713936.
- NAD + CoA + 3MOP → CO2 + NADH + 2-Methylbutyryl-CoA in the cytosol. (S)-3-methyl-2-oxopentanoate:NAD+ 2-oxidoreductase (CoA-methylbutanoylating) (EC 1.2.1.25), encoded by NZ_CP043808_1_2931275_2930286 or NZ_CP043808_1_3045970_3046938.
- NAD + CoA + 3-Methyl-2-oxobutanoate → CO2 + NADH + Isobutyryl-CoA in the cytosol. 3-methyl-2-oxobutanoate:NAD+ oxidoreductase (CoA-mehtylpropanoylating) (EC 1.2.1.25), encoded by NZ_CP043808_1_2931275_2930286 or NZ_CP043808_1_3045970_3046938.
- NAD + CoA + 4MOP → CO2 + NADH + Isovaleryl-CoA in the cytosol. 4-methyl-2-oxopentanoate:NAD+ oxidoreductase (CoA-mehtylpropanoylating) (EC 1.2.1.25), encoded by NZ_CP043808_1_2931275_2930286 or NZ_CP043808_1_3045970_3046938.
- H+ + NADH + (2E)-Dodecenoyl-[acp] → NAD + Dodecanoyl-ACP in the cytosol. Dodecanoyl-[acyl-carrier protein]:malonyl-CoA C-acyltransferase(decarboxylating, oxoacyl- and enoyl-reducing) (EC 2.3.1.86), encoded by NZ_CP043808_1_105929_107392 or NZ_CP043808_1_2447651_2446158 or NZ_CP043808_1_2898761_2900296.
- H+ + Dodecanoyl-ACP + Malonyl-acyl-carrierprotein- → CO2 + 3-oxotetradecanoyl-acp + ACP in the cytosol. dodecanoyl-[acyl-carrier-protein]:malonyl-[acyl-carrier-protein] C-acyltransferase (decarboxylating) (EC 2.3.1.180), encoded by NZ_CP043808_1_105929_107392 or NZ_CP043808_1_1947815_1948801 or NZ_CP043808_1_1949276_1950505 or NZ_CP043808_1_2447651_2446158 or NZ_CP043808_1_2898761_2900296.
- NADP + HMA ⇌ H+ + NADPH + 3-oxotetradecanoyl-acp in the cytosol. (3R)-3-Hydroxytetradecanoyl-[acyl-carrier-protein]:NADP+ oxidoreductase (EC 2.3.1.86), encoded by NZ_CP043808_1_105929_107392 or NZ_CP043808_1_1749293_1748589 or NZ_CP043808_1_2447651_2446158 or NZ_CP043808_1_2898761_2900296.
- H2O + Dodecanoyl-ACP → H+ + ACP + ddca in the cytosol. Dodecanoyl-[acyl-carrier-protein] hydrolase (EC 3.1.2.21), encoded by NZ_CP043808_1_206211_204019.
- (R)-3-Hydroxybutanoyl-[acyl-carrier protein] → H2O + But-2-enoyl-[acyl-carrier protein] in the cytosol. (3R)-3-Hydroxybutanoyl-[acyl-carrier-protein] hydro-lyase (EC 4.2.1.59, 4.2.1.58, 4.2.1.60, 4.2.1.61), no gene assigned.
- H+ + NADH + But-2-enoyl-[acyl-carrier protein] → NAD + Butyryl-ACP in the cytosol. Butyryl-[acyl-carrier protein]:malonyl-CoA C-acyltransferase(decarboxylating, oxoacyl- and enoyl-reducing) (EC 2.3.1.86), encoded by NZ_CP043808_1_105929_107392 or NZ_CP043808_1_2447651_2446158 or NZ_CP043808_1_2898761_2900296.
- H+ + Butyryl-ACP + Malonyl-acyl-carrierprotein- → CO2 + 3-Oxohexanoyl-[acp] + ACP in the cytosol. butyryl-[acyl-carrier protein]:malonyl-[acyl-carrier-protein] C-acyltransferase (decarboxylating) (EC 2.3.1.180), encoded by NZ_CP043808_1_105929_107392 or NZ_CP043808_1_1947815_1948801 or NZ_CP043808_1_1949276_1950505 or NZ_CP043808_1_2447651_2446158 or NZ_CP043808_1_2898761_2900296.
- NADP + D-3-Hydroxyhexanoyl-[acp] ⇌ H+ + NADPH + 3-Oxohexanoyl-[acp] in the cytosol. (3R)-3-Hydroxyhexanoyl-[acyl-carrier-protein]:NADP+ oxidoreductase (EC 2.3.1.86), encoded by NZ_CP043808_1_105929_107392 or NZ_CP043808_1_1749293_1748589 or NZ_CP043808_1_2447651_2446158 or NZ_CP043808_1_2898761_2900296.
- (R)-3-Hydroxyacyl-[acyl-carrier protein] ⇌ H2O + But-2-enoyl-[acyl-carrier protein] in the cytosol. 3-hydroxyacyl-[acyl-carrier-protein] dehydratase (n-C4:0) (EC 4.2.1.59, 4.2.1.58, 4.2.1.60, 4.2.1.61), no gene assigned.
- D-3-Hydroxyhexanoyl-[acp] ⇌ H2O + (2E)-Hexenoyl-[acp] in the cytosol. (3R)-3-Hydroxybutanoyl-[acyl-carrier-protein] hydro-lyase (EC 2.3.1.86), encoded by NZ_CP043808_1_105929_107392 or NZ_CP043808_1_2447651_2446158 or NZ_CP043808_1_2898761_2900296.
- H+ + NADH + (2E)-Hexenoyl-[acp] → NAD + Hexanoyl-ACP in the cytosol. Hexanoyl-[acyl-carrier protein]:malonyl-CoA C-acyltransferase(decarboxylating, oxoacyl- and enoyl-reducing) (EC 2.3.1.86), encoded by NZ_CP043808_1_105929_107392 or NZ_CP043808_1_2447651_2446158 or NZ_CP043808_1_2898761_2900296.
- H+ + Hexanoyl-ACP + Malonyl-acyl-carrierprotein- → CO2 + 3-oxooctanoyl-acp + ACP in the cytosol. hexanoyl-[acyl-carrier protein]:malonyl-[acyl-carrier-protein] C-acyltransferase (decarboxylating) (EC 2.3.1.180), encoded by NZ_CP043808_1_105929_107392 or NZ_CP043808_1_1947815_1948801 or NZ_CP043808_1_1949276_1950505 or NZ_CP043808_1_2447651_2446158 or NZ_CP043808_1_2898761_2900296.
- NADP + (R)-3-Hydroxyoctanoyl-[acyl-carrier protein] ⇌ H+ + NADPH + 3-oxooctanoyl-acp in the cytosol. (3R)-3-Hydroxyoctanoyl-[acyl-carrier-protein]:NADP+ oxidoreductase (EC 2.3.1.86), encoded by NZ_CP043808_1_105929_107392 or NZ_CP043808_1_1749293_1748589 or NZ_CP043808_1_2447651_2446158 or NZ_CP043808_1_2898761_2900296.
- H+ + NADPH + (2E)-Hexenoyl-[acp] → NADP + Hexanoyl-ACP in the cytosol. Hexanoyl-[acyl-carrier protein]:oxoacyl- and enoyl-reducing and thioester-hydrolysing) (EC 2.3.1.86, 2.3.1.85), encoded by NZ_CP043808_1_105929_107392 or NZ_CP043808_1_2447651_2446158 or NZ_CP043808_1_2898761_2900296.
- R-3-hydroxypalmitoyl-acyl-carrierprotein- ⇌ H2O + (2E)-Hexadecenoyl-[acp] in the cytosol. (3R)-3-Hydroxypalmitoyl-[acyl-carrier-protein] hydro-lyase (EC 2.3.1.86), encoded by NZ_CP043808_1_105929_107392 or NZ_CP043808_1_2447651_2446158 or NZ_CP043808_1_2898761_2900296.
- H+ + NADH + (2E)-Hexadecenoyl-[acp] → NAD + hexadecanoyl-acp in the cytosol. Hexadecanoyl-[acyl-carrier protein]:malonyl-CoA C-acyltransferase(decarboxylating, oxoacyl- and enoyl-reducing) (EC 2.3.1.86), encoded by NZ_CP043808_1_105929_107392 or NZ_CP043808_1_2447651_2446158 or NZ_CP043808_1_2898761_2900296.
- H+ + NADPH + (2E)-Hexadecenoyl-[acp] → NADP + hexadecanoyl-acp in the cytosol. Hexadecanoyl-[acyl-carrier protein:malonyl-CoA C-acyltransferase(decarboxylating, oxoacyl- and enoyl-reducing and thioester-hydrolysing) (EC 2.3.1.86, 2.3.1.85), encoded by NZ_CP043808_1_105929_107392 or NZ_CP043808_1_2447651_2446158 or NZ_CP043808_1_2898761_2900296.
- H+ + NADH + (2E)-Hexadecenoyl-[acp] → NAD + Palmitoyl-ACP in the cytosol. trans hexadecenoyl-[acp] reductase (EC 1.3.1.9), no gene assigned.
- H+ + NADPH + (2E)-Hexadecenoyl-[acp] ⇌ NADP + Palmitoyl-ACP in the cytosol. trans hexadecenoyl-[acp] reductase (NADPH, B-specific) (EC 1.3.1.10, 1.3.1.104, 1.3.1.39), no gene assigned.
- (R)-3-Hydroxyoctanoyl-[acyl-carrier protein] → H2O + (2E)-Octenoyl-[acp] in the cytosol. (3R)-3-Hydroxybutanoyl-[acyl-carrier-protein] hydro-lyase (EC 2.3.1.86), encoded by NZ_CP043808_1_105929_107392 or NZ_CP043808_1_2447651_2446158 or NZ_CP043808_1_2898761_2900296.
- H+ + NADH + (2E)-Octenoyl-[acp] → NAD + Octanoyl-ACP in the cytosol. Octanoyl-[acyl-carrier protein]:malonyl-CoA C-acyltransferase(decarboxylating, oxoacyl- and enoyl-reducing) (EC 2.3.1.86), encoded by NZ_CP043808_1_105929_107392 or NZ_CP043808_1_2447651_2446158 or NZ_CP043808_1_2898761_2900296.
- H+ + Octanoyl-ACP + Malonyl-acyl-carrierprotein- → CO2 + 3-oxodecanoyl-acp + ACP in the cytosol. Octanoyl-[acyl-carrier protein]:malonyl-[acyl-carrier-protein] C-acyltransferase (decarboxylating) (EC 2.3.1.180), encoded by NZ_CP043808_1_105929_107392 or NZ_CP043808_1_1947815_1948801 or NZ_CP043808_1_1949276_1950505 or NZ_CP043808_1_2447651_2446158 or NZ_CP043808_1_2898761_2900296.
- H+ + NADPH + 3-oxodecanoyl-acp → NADP + (R)-3-Hydroxydecanoyl-[acyl-carrier protein] in the cytosol. (3R)-3-Hydroxydecanoyl-[acyl-carrier-protein]:NADP+ oxidoreductase (EC 2.3.1.86), encoded by NZ_CP043808_1_105929_107392 or NZ_CP043808_1_1749293_1748589 or NZ_CP043808_1_2447651_2446158 or NZ_CP043808_1_2898761_2900296.
- (R)-3-Hydroxydecanoyl-[acyl-carrier protein] ⇌ H2O + (2E)-Decenoyl-[acp] in the cytosol. (3R)-3-Hydroxybutanoyl-[acyl-carrier-protein] hydro-lyase (EC 2.3.1.86), encoded by NZ_CP043808_1_105929_107392 or NZ_CP043808_1_2447651_2446158 or NZ_CP043808_1_2898761_2900296.
- H+ + NADH + (2E)-Decenoyl-[acp] → NAD + Decanoyl-ACP in the cytosol. Decanoyl-[acyl-carrier protein]:malonyl-CoA C-acyltransferase(decarboxylating, oxoacyl- and enoyl-reducing) (EC 2.3.1.86), encoded by NZ_CP043808_1_105929_107392 or NZ_CP043808_1_2447651_2446158 or NZ_CP043808_1_2898761_2900296.
- H+ + Decanoyl-ACP + Malonyl-acyl-carrierprotein- → CO2 + 3-oxododecanoyl-acp + ACP in the cytosol. Decanoyl-[acyl-carrier protein]:malonyl-[acyl-carrier-protein] C-acyltransferase (decarboxylating) (EC 2.3.1.180), encoded by NZ_CP043808_1_105929_107392 or NZ_CP043808_1_1947815_1948801 or NZ_CP043808_1_1949276_1950505 or NZ_CP043808_1_2447651_2446158 or NZ_CP043808_1_2898761_2900296.
- NADP + D-3-Hydroxydodecanoyl-[acp] ⇌ H+ + NADPH + 3-oxododecanoyl-acp in the cytosol. (3R)-3-Hydroxydodecanoyl-[acyl-carrier-protein]:NADP+ oxidoreductase (EC 2.3.1.86), encoded by NZ_CP043808_1_105929_107392 or NZ_CP043808_1_1749293_1748589 or NZ_CP043808_1_2447651_2446158 or NZ_CP043808_1_2898761_2900296.
- H2O + Decanoyl-ACP → H+ + ACP + Decanoate in the cytosol. fatty-acyl-ACP hydrolase (EC 3.1.2.14), no gene assigned.
- H+ + NADPH + (2E)-Decenoyl-[acp] → NADP + Decanoyl-ACP in the cytosol. Decanoyl-[acyl-carrier protein]:malonyl-CoA C-acyltransferase(decarboxylating, oxoacyl- and enoyl-reducing and thioester-hydrolysing) (EC 2.3.1.86, 2.3.1.85), encoded by NZ_CP043808_1_105929_107392 or NZ_CP043808_1_2447651_2446158 or NZ_CP043808_1_2898761_2900296.
- H2O + Octanoyl-ACP → H+ + ACP + octanoate in the cytosol. fatty-acyl-ACP hydrolase (EC 3.1.2.14), no gene assigned.
- H+ + NADPH + (2E)-Octenoyl-[acp] → NADP + Octanoyl-ACP in the cytosol. Octanoyl-[acyl-carrier protein]:malonyl-CoA C-acyltransferase(decarboxylating, oxoacyl- and enoyl-reducing and thioester-hydrolysing) (EC 2.3.1.86, 2.3.1.85), encoded by NZ_CP043808_1_105929_107392 or NZ_CP043808_1_2447651_2446158 or NZ_CP043808_1_2898761_2900296.
- HMA ⇌ H2O + (2E)-Tetradecenoyl-[acp] in the cytosol. (3R)-3-Hydroxypalmitoyl-[acyl-carrier-protein] hydro-lyase (EC 2.3.1.86), encoded by NZ_CP043808_1_105929_107392 or NZ_CP043808_1_2447651_2446158 or NZ_CP043808_1_2898761_2900296.
- H+ + NADH + (2E)-Tetradecenoyl-[acp] → NAD + Myristoyl-ACP in the cytosol. Tetradecanoyl-[acyl-carrier protein]:malonyl-CoA C-acyltransferase(decarboxylating, oxoacyl- and enoyl-reducing) (EC 2.3.1.86), encoded by NZ_CP043808_1_105929_107392 or NZ_CP043808_1_2447651_2446158 or NZ_CP043808_1_2898761_2900296.
- H+ + Myristoyl-ACP + Malonyl-acyl-carrierprotein- → CO2 + 3-oxohexadecanoyl-acp + ACP in the cytosol. Tetradecanoyl-[acyl-carrier protein]:malonyl-[acyl-carrier-protein] C-acyltransferase (decarboxylating) (EC 2.3.1.180), encoded by NZ_CP043808_1_105929_107392 or NZ_CP043808_1_1947815_1948801 or NZ_CP043808_1_1949276_1950505 or NZ_CP043808_1_2447651_2446158 or NZ_CP043808_1_2898761_2900296.
- NADP + R-3-hydroxypalmitoyl-acyl-carrierprotein- ⇌ H+ + NADPH + 3-oxohexadecanoyl-acp in the cytosol. (3R)-3-Hydroxypalmitoyl-[acyl-carrier-protein]:NADP+ oxidoreductase (EC 2.3.1.86), encoded by NZ_CP043808_1_105929_107392 or NZ_CP043808_1_1749293_1748589 or NZ_CP043808_1_2447651_2446158 or NZ_CP043808_1_2898761_2900296.
- H2O + Myristoyl-ACP → H+ + ACP + Myristic acid in the cytosol. fatty-acyl-ACP hydrolase (EC 3.1.2.14), no gene assigned.
- H+ + NADPH + (2E)-Tetradecenoyl-[acp] → NADP + Myristoyl-ACP in the cytosol. Tetradecanoyl-[acyl-carrier protein]:malonyl-CoA C-acyltransferase(decarboxylating, oxoacyl- and enoyl-reducing and thioester-hydrolysing) (EC 2.3.1.86, 2.3.1.85), encoded by NZ_CP043808_1_105929_107392 or NZ_CP043808_1_2447651_2446158 or NZ_CP043808_1_2898761_2900296.
- NADP + (R)-3-Hydroxybutanoyl-[acyl-carrier protein] ⇌ H+ + NADPH + Acetoacetyl-ACP in the cytosol. (3R)-3-Hydroxybutanoyl-[acyl-carrier protein]:NADP+ oxidoreductase (EC 2.3.1.86), encoded by NZ_CP043808_1_105929_107392 or NZ_CP043808_1_1749293_1748589 or NZ_CP043808_1_2447651_2446158 or NZ_CP043808_1_2898761_2900296.
- H+ + Malonyl-acyl-carrierprotein- + Acetyl-ACP → CO2 + Acetoacetyl-ACP + ACP in the cytosol. Acyl-[acyl-carrier-protein]:malonyl-[acyl-carrier-protein] C-acyltransferase (decarboxylating) (EC 2.3.1.180), encoded by NZ_CP043808_1_105929_107392 or NZ_CP043808_1_1947815_1948801 or NZ_CP043808_1_1949276_1950505 or NZ_CP043808_1_2447651_2446158 or NZ_CP043808_1_2898761_2900296.
- H+ + NADPH + (2E)-Dodecenoyl-[acp] → NADP + Dodecanoyl-ACP in the cytosol. Dodecanoyl-[acyl-carrier protein]: malonyl-CoA C-acyltransferase(decarboxylating, oxoacyl- and enoyl-reducing and thioester-hydrolysing) (EC 2.3.1.86, 2.3.1.85), encoded by NZ_CP043808_1_105929_107392 or NZ_CP043808_1_2447651_2446158 or NZ_CP043808_1_2898761_2900296.
- H+ + NADH + trans-2,3-Dehydroacyl-[acyl-carrier protein] → NAD + Acyl-[acyl-carrier protein] in the cytosol. acyl-[acyl-carrier-protein]:NAD+ oxidoreductase (EC 1.3.1.9), no gene assigned.
- H+ + NADPH + trans-2,3-Dehydroacyl-[acyl-carrier protein] → NADP + Acyl-[acyl-carrier protein] in the cytosol. Acyl-[acyl-carrier protein]:NADP+ oxidoreductase (A-specific) (EC 1.3.1.10, 1.3.1.104, 1.3.1.39), no gene assigned.
- R-3-hydroxypalmitoyl-acyl-carrierprotein- ⇌ H2O + 2-Hexadecenoyl-[acyl-carrier protein] in the cytosol. (3R)-3-Hydroxypalmitoyl-[acyl-carrier protein] hydro-lyase (EC 4.2.1.59, 4.2.1.58, 4.2.1.60, 4.2.1.61), no gene assigned.
- H+ + NADH + (2E)-Octadecenoyl-[acp] → NAD + Stearoyl-[acyl-carrier protein] in the cytosol. rxn07579 (EC 1.3.1.9), no gene assigned.
- H2O + Stearoyl-[acyl-carrier protein] → H+ + ACP + ocdca in the cytosol. RXN-9548 (EC 3.1.2.14), no gene assigned.
- H+ + NADPH + 3-oxo-cis-dodec-5-enoyl-[acyl-carrier protein] ⇌ NADP + (R)-3-hydroxy-cis-dodec-5-enoyl-[acyl-carrier protein] in the cytosol. 3-oxoacyl-[acyl-carrier-protein] reductase (n-C12:1) (EC 1.1.1.100), encoded by NZ_CP043808_1_1749293_1748589.
- (R)-3-hydroxy-cis-dodec-5-enoyl-[acyl-carrier protein] → H2O + trans-3-cis-5-dodecenoyl-[acyl-carrier protein] in the cytosol. 3-hydroxyacyl-[acyl-carrier-protein] dehydratase (n-C12:1) (EC 4.2.1.59, 4.2.1.58, 4.2.1.60, 4.2.1.61), no gene assigned.
- H+ + NADH + trans-3-cis-5-dodecenoyl-[acyl-carrier protein] ⇌ NAD + cis-dodec-5-enoyl-[acyl-carrier protein] in the cytosol. enoyl-[acyl-carrier-protein] reductase (NADH) (n-C12:1) (EC 1.3.1.9), no gene assigned.
- H+ + NADPH + 3-oxo-cis-myristol-7-eoyl-[acyl-carrier protein] ⇌ NADP + (R)-3-hydroxy-cis-myristol-7-eoyl-[acyl-carrier protein] in the cytosol. 3-oxoacyl-[acyl-carrier-protein] reductase (n-C14:1) (EC 1.1.1.100), encoded by NZ_CP043808_1_1749293_1748589.
- (R)-3-hydroxy-cis-myristol-7-eoyl-[acyl-carrier protein] → H2O + trans-3-cis-7-myristoleoyl-[acyl-carrier protein] in the cytosol. 3-hydroxyacyl-[acyl-carrier-protein] dehydratase (n-C14:1) (EC 4.2.1.59, 4.2.1.58, 4.2.1.60, 4.2.1.61), no gene assigned.
- H+ + NADH + trans-3-cis-7-myristoleoyl-[acyl-carrier protein] ⇌ NAD + Tetradecenoyl-ACP in the cytosol. enoyl-[acyl-carrier-protein] reductase (NADH) (n-C14:1) (EC 1.3.1.9), no gene assigned.
- H+ + NADPH + 3-oxo-cis-palm-9-eoyl-[acyl-carrier protein] ⇌ NADP + (R)-3-hydroxy-cis-palm-9-eoyl-[acyl-carrier protein] in the cytosol. 3-oxoacyl-[acyl-carrier-protein] reductase (n-C16:1) (EC 1.1.1.100), encoded by NZ_CP043808_1_1749293_1748589.
- (R)-3-hydroxy-cis-palm-9-eoyl-[acyl-carrier protein] → H2O + trans-3-cis-9-palmitoleoyl-[acyl-carrier protein] in the cytosol. 3-hydroxyacyl-[acyl-carrier-protein] dehydratase (n-C16:1) (EC 4.2.1.59, 4.2.1.58, 4.2.1.60, 4.2.1.61), no gene assigned.
- H+ + NADH + trans-3-cis-9-palmitoleoyl-[acyl-carrier protein] ⇌ NAD + Hexadecenoyl-ACP in the cytosol. enoyl-[acyl-carrier-protein] reductase (NADH) (n-C16:1) (EC 1.3.1.9), no gene assigned.
- H+ + NADPH + 3-Oxooctadecanoyl-[acyl-carrier protein] ⇌ NADP + R-3-Hydroxyoctadecanoyl-acyl-carrierprotein- in the cytosol. 3-oxoacyl-[acyl-carrier-protein] reductase (n-C18:0) (EC 1.1.1.100), encoded by NZ_CP043808_1_1749293_1748589.
- R-3-Hydroxyoctadecanoyl-acyl-carrierprotein- → H2O + trans-octadec-2-enoyl-[acyl-carrier protein] in the cytosol. 3-hydroxyacyl-[acyl-carrier-protein] dehydratase (n-C18:0) (EC 4.2.1.59, 4.2.1.58, 4.2.1.60, 4.2.1.61), no gene assigned.
- H+ + NADPH + 3-oxo-cis-vacc-11-enoyl-[acyl-carrier protein] ⇌ NADP + (R)-3-hydroxy-cis-vacc-11-enoyl-[acyl-carrier protein] in the cytosol. 3-oxoacyl-[acyl-carrier-protein] reductase (n-C18:1) (EC 1.1.1.100), encoded by NZ_CP043808_1_1749293_1748589.
- (R)-3-hydroxy-cis-vacc-11-enoyl-[acyl-carrier protein] → H2O + trans-3-cis-11-vacceoyl-[acyl-carrier protein] in the cytosol. 3-hydroxyacyl-[acyl-carrier-protein] dehydratase (n-C18:1) (EC 4.2.1.59, 4.2.1.58, 4.2.1.60, 4.2.1.61), no gene assigned.
- H+ + NADH + trans-3-cis-11-vacceoyl-[acyl-carrier protein] ⇌ NAD + Octadecenoyl-ACP in the cytosol. enoyl-[acyl-carrier-protein] reductase (NADH) (n-C18:1) (EC 1.3.1.9), no gene assigned.
- H2O + Octadecanoyl-ACP → H+ + ACP + ocdca in the cytosol. fatty-acyl-ACP hydrolase (EC 3.1.2.14), no gene assigned.

Genes: NZ_CP043808_1_712920_713936, NZ_CP043808_1_2931275_2930286, NZ_CP043808_1_3045970_3046938, NZ_CP043808_1_105929_107392, NZ_CP043808_1_2447651_2446158, NZ_CP043808_1_2898761_2900296, NZ_CP043808_1_1749293_1748589, NZ_CP043808_1_1947815_1948801, NZ_CP043808_1_1949276_1950505, NZ_CP043808_1_206211_204019

Subsystem: even iso-branched-chain fatty acid biosynthesis